# Metabolic pathways - Butyrivibrio fibrisolvens (part 1 of 5)
KEGG pathway bfi01100
Organism: Butyrivibrio fibrisolvens (Prokaryotes > Bacteria > Clostridia > Butyrivibrio)
Genes are placed on KEGG's reference pathway by orthology. The organism may not use every step.
Class: Pathway map

## Fatty acid biosynthesis, elongation (module M00083, complete in this genome)
(1) Acetyl-[acyl-carrier protein] + Malonyl-[acyl-carrier protein] <=> Acetoacetyl-[acp]. Acetyl-[acyl-carrier protein] + Malonyl-[acyl-carrier protein] <=> Acetoacetyl-[acp] + CO2 + Acyl-carrier protein (R04355, EC 2.3.1.179). Catalysed by 3-oxoacyl-[acyl-carrier-protein] synthase II: CIY_07790.
(2) Acetoacetyl-[acp] <=> (3R)-3-Hydroxybutanoyl-[acyl-carrier protein]. (3R)-3-Hydroxybutanoyl-[acyl-carrier protein] + NADP+ <=> Acetoacetyl-[acp] + NADPH + H+ (R04533, EC 1.1.1.100). Catalysed by 3-oxoacyl-[acyl-carrier protein] reductase: CIY_04030, CIY_07780.
(3) (3R)-3-Hydroxybutanoyl-[acyl-carrier protein] <=> But-2-enoyl-[acyl-carrier protein]. (3R)-3-Hydroxybutanoyl-[acyl-carrier protein] <=> But-2-enoyl-[acyl-carrier protein] + H2O (R04428, EC 4.2.1.59). Catalysed by 3-hydroxyacyl-[acyl-carrier-protein] dehydratase: CIY_07800.
(4) But-2-enoyl-[acyl-carrier protein] <=> Butyryl-[acp]. Butyryl-[acp] + NAD+ <=> But-2-enoyl-[acyl-carrier protein] + NADH + H+ (R04429, EC 1.3.1.9). Catalysed by enoyl-[acyl-carrier protein] reductase II: CIY_07760.
(5) Butyryl-[acp] + Malonyl-[acyl-carrier protein] <=> 3-Oxohexanoyl-[acp]. Butyryl-[acp] + Malonyl-[acyl-carrier protein] <=> 3-Oxohexanoyl-[acp] + CO2 + Acyl-carrier protein (R04952, EC 2.3.1.179). Catalysed by 3-oxoacyl-[acyl-carrier-protein] synthase II: CIY_07790.
(6) 3-Oxohexanoyl-[acp] <=> (3R)-3-Hydroxyhexanoyl-[acyl-carrier protein]. (3R)-3-Hydroxyhexanoyl-[acyl-carrier protein] + NADP+ <=> 3-Oxohexanoyl-[acp] + NADPH + H+ (R04953, EC 1.1.1.100). Catalysed by 3-oxoacyl-[acyl-carrier protein] reductase: CIY_04030, CIY_07780.
(7) (3R)-3-Hydroxyhexanoyl-[acyl-carrier protein] <=> trans-Hex-2-enoyl-[acp]. (3R)-3-Hydroxyhexanoyl-[acyl-carrier protein] <=> trans-Hex-2-enoyl-[acp] + H2O (R04954, EC 4.2.1.59). Catalysed by 3-hydroxyacyl-[acyl-carrier-protein] dehydratase: CIY_07800.
(8) trans-Hex-2-enoyl-[acp] <=> Hexanoyl-[acp]. Hexanoyl-[acp] + NAD+ <=> trans-Hex-2-enoyl-[acp] + NADH + H+ (R04955, EC 1.3.1.9). Catalysed by enoyl-[acyl-carrier protein] reductase II: CIY_07760.
(9) Hexanoyl-[acp] + Malonyl-[acyl-carrier protein] <=> 3-Oxooctanoyl-[acp]. Hexanoyl-[acp] + Malonyl-[acyl-carrier protein] <=> 3-Oxooctanoyl-[acp] + CO2 + Acyl-carrier protein (R04957, EC 2.3.1.179). Catalysed by 3-oxoacyl-[acyl-carrier-protein] synthase II: CIY_07790.
(10) 3-Oxooctanoyl-[acp] <=> (3R)-3-Hydroxyoctanoyl-[acyl-carrier protein]. (3R)-3-Hydroxyoctanoyl-[acyl-carrier protein] + NADP+ <=> 3-Oxooctanoyl-[acp] + NADPH + H+ (R04536, EC 1.1.1.100). Catalysed by 3-oxoacyl-[acyl-carrier protein] reductase: CIY_04030, CIY_07780.
(11) (3R)-3-Hydroxyoctanoyl-[acyl-carrier protein] <=> trans-Oct-2-enoyl-[acp]. (3R)-3-Hydroxyoctanoyl-[acyl-carrier protein] <=> trans-Oct-2-enoyl-[acp] + H2O (R04537, EC 4.2.1.59). Catalysed by 3-hydroxyacyl-[acyl-carrier-protein] dehydratase: CIY_07800.
(12) trans-Oct-2-enoyl-[acp] <=> Octanoyl-[acp]. Octanoyl-[acp] + NAD+ <=> trans-Oct-2-enoyl-[acp] + NADH + H+ (R04958, EC 1.3.1.9). Catalysed by enoyl-[acyl-carrier protein] reductase II: CIY_07760.
(13) Octanoyl-[acp] + Malonyl-[acyl-carrier protein] <=> 3-Oxodecanoyl-[acp]. Octanoyl-[acp] + Malonyl-[acyl-carrier protein] <=> 3-Oxodecanoyl-[acp] + CO2 + Acyl-carrier protein (R04960, EC 2.3.1.179). Catalysed by 3-oxoacyl-[acyl-carrier-protein] synthase II: CIY_07790.
(14) 3-Oxodecanoyl-[acp] <=> (3R)-3-Hydroxydecanoyl-[acyl-carrier protein]. (3R)-3-Hydroxydecanoyl-[acyl-carrier protein] + NADP+ <=> 3-Oxodecanoyl-[acp] + NADPH (R04534, EC 1.1.1.100). Catalysed by 3-oxoacyl-[acyl-carrier protein] reductase: CIY_04030, CIY_07780.
(15) (3R)-3-Hydroxydecanoyl-[acyl-carrier protein] <=> trans-Dec-2-enoyl-[acp]. (3R)-3-Hydroxydecanoyl-[acyl-carrier protein] <=> trans-Dec-2-enoyl-[acp] + H2O (R04535, EC 4.2.1.59). Catalysed by 3-hydroxyacyl-[acyl-carrier-protein] dehydratase: CIY_07800.
(16) trans-Dec-2-enoyl-[acp] <=> Decanoyl-[acp]. Decanoyl-[acp] + NAD+ <=> trans-Dec-2-enoyl-[acp] + NADH + H+ (R04961, EC 1.3.1.9). Catalysed by enoyl-[acyl-carrier protein] reductase II: CIY_07760.
(17) Decanoyl-[acp] + Malonyl-[acyl-carrier protein] <=> 3-Oxododecanoyl-[acp]. Decanoyl-[acp] + Malonyl-[acyl-carrier protein] <=> 3-Oxododecanoyl-[acp] + CO2 + Acyl-carrier protein (R04963, EC 2.3.1.179). Catalysed by 3-oxoacyl-[acyl-carrier-protein] synthase II: CIY_07790.
(18) 3-Oxododecanoyl-[acp] <=> (3R)-3-Hydroxydodecanoyl-[acyl-carrier protein]. (3R)-3-Hydroxydodecanoyl-[acyl-carrier protein] + NADP+ <=> 3-Oxododecanoyl-[acp] + NADPH + H+ (R04964, EC 1.1.1.100). Catalysed by 3-oxoacyl-[acyl-carrier protein] reductase: CIY_04030, CIY_07780.
(19) (3R)-3-Hydroxydodecanoyl-[acyl-carrier protein] <=> trans-Dodec-2-enoyl-[acp]. (3R)-3-Hydroxydodecanoyl-[acyl-carrier protein] <=> trans-Dodec-2-enoyl-[acp] + H2O (R04965, EC 4.2.1.59). Catalysed by 3-hydroxyacyl-[acyl-carrier-protein] dehydratase: CIY_07800.
(20) trans-Dodec-2-enoyl-[acp] <=> Dodecanoyl-[acyl-carrier protein]. Dodecanoyl-[acyl-carrier protein] + NAD+ <=> trans-Dodec-2-enoyl-[acp] + NADH + H+ (R04724, EC 1.3.1.9). Catalysed by enoyl-[acyl-carrier protein] reductase II: CIY_07760.
(21) Dodecanoyl-[acyl-carrier protein] + Malonyl-[acyl-carrier protein] <=> 3-Oxotetradecanoyl-[acp]. Dodecanoyl-[acyl-carrier protein] + Malonyl-[acyl-carrier protein] <=> 3-Oxotetradecanoyl-[acp] + CO2 + Acyl-carrier protein (R04726, EC 2.3.1.179). Catalysed by 3-oxoacyl-[acyl-carrier-protein] synthase II: CIY_07790.
(22) 3-Oxotetradecanoyl-[acp] <=> (3R)-3-Hydroxytetradecanoyl-[acyl-carrier protein]. (3R)-3-Hydroxytetradecanoyl-[acyl-carrier protein] + NADP+ <=> 3-Oxotetradecanoyl-[acp] + NADPH + H+ (R04566, EC 1.1.1.100). Catalysed by 3-oxoacyl-[acyl-carrier protein] reductase: CIY_04030, CIY_07780.
(23) (3R)-3-Hydroxytetradecanoyl-[acyl-carrier protein] <=> trans-Tetradec-2-enoyl-[acp]. (3R)-3-Hydroxytetradecanoyl-[acyl-carrier protein] <=> trans-Tetradec-2-enoyl-[acp] + H2O (R04568, EC 4.2.1.59). Catalysed by 3-hydroxyacyl-[acyl-carrier-protein] dehydratase: CIY_07800.
(24) trans-Tetradec-2-enoyl-[acp] <=> Tetradecanoyl-[acp]. Tetradecanoyl-[acp] + NAD+ <=> trans-Tetradec-2-enoyl-[acp] + NADH + H+ (R04966, EC 1.3.1.9). Catalysed by enoyl-[acyl-carrier protein] reductase II: CIY_07760.
(25) Tetradecanoyl-[acp] + Malonyl-[acyl-carrier protein] <=> 3-Oxohexadecanoyl-[acp]. Tetradecanoyl-[acp] + Malonyl-[acyl-carrier protein] <=> 3-Oxohexadecanoyl-[acp] + CO2 + Acyl-carrier protein (R04968, EC 2.3.1.179). Catalysed by 3-oxoacyl-[acyl-carrier-protein] synthase II: CIY_07790.
(26) 3-Oxohexadecanoyl-[acp] <=> (3R)-3-Hydroxypalmitoyl-[acyl-carrier protein]. (3R)-3-Hydroxypalmitoyl-[acyl-carrier protein] + NADP+ <=> 3-Oxohexadecanoyl-[acp] + NADPH + H+ (R04543, EC 1.1.1.100). Catalysed by 3-oxoacyl-[acyl-carrier protein] reductase: CIY_04030, CIY_07780.
(27) (3R)-3-Hydroxypalmitoyl-[acyl-carrier protein] <=> trans-Hexadec-2-enoyl-[acp]. (3R)-3-Hydroxypalmitoyl-[acyl-carrier protein] <=> trans-Hexadec-2-enoyl-[acp] + H2O (R04544, EC 4.2.1.59). Catalysed by 3-hydroxyacyl-[acyl-carrier-protein] dehydratase: CIY_07800.
(28) trans-Hexadec-2-enoyl-[acp] <=> Hexadecanoyl-[acp]. Hexadecanoyl-[acp] + NAD+ <=> trans-Hexadec-2-enoyl-[acp] + NADH + H+ (R04969, EC 1.3.1.9). Catalysed by enoyl-[acyl-carrier protein] reductase II: CIY_07760.

## Valine/isoleucine biosynthesis, pyruvate => valine / 2-oxobutanoate => isoleucine (module M00019, complete in this genome)
(1) Pyruvate <=> (S)-2-Acetolactate. (S)-2-Acetolactate + CO2 <=> 2 Pyruvate (R00226, EC 2.2.1.6). Catalysed by acetolactate synthase I/II/III large subunit: CIY_01270, CIY_33240; acetolactate synthase I/III small subunit: CIY_01260, CIY_16990.
(2) (S)-2-Acetolactate <=> 3-Hydroxy-3-methyl-2-oxobutanoic acid (R05071, EC 1.1.1.86). Catalysed by ketol-acid reductoisomerase: CIY_17000.
(3) 3-Hydroxy-3-methyl-2-oxobutanoic acid => (R)-2,3-Dihydroxy-3-methylbutanoate. (R)-2,3-Dihydroxy-3-methylbutanoate + NADP+ <=> 3-Hydroxy-3-methyl-2-oxobutanoic acid + NADPH + H+ (R04440, EC 1.1.1.86). Catalysed by ketol-acid reductoisomerase: CIY_17000.
- Alternative to steps 2-3: (S)-2-Acetolactate => (R)-2,3-Dihydroxy-3-methylbutanoate. (R)-2,3-Dihydroxy-3-methylbutanoate + NADP+ <=> (S)-2-Acetolactate + NADPH + H+ (R04439, EC 1.1.1.86). Catalysed by ketol-acid reductoisomerase: CIY_17000.
(4) (R)-2,3-Dihydroxy-3-methylbutanoate <=> 3-Methyl-2-oxobutanoic acid. (R)-2,3-Dihydroxy-3-methylbutanoate <=> 3-Methyl-2-oxobutanoic acid + H2O (R04441, EC 4.2.1.9). Catalysed by dihydroxy-acid dehydratase: CIY_33250.
(5) 3-Methyl-2-oxobutanoic acid <=> L-Valine. L-Valine + 2-Oxoglutarate <=> 3-Methyl-2-oxobutanoic acid + L-Glutamate (R01214, EC 2.6.1.42). Catalysed by branched-chain amino acid aminotransferase: CIY_09380.
(6) New starting compound: 2-Oxobutanoate <=> (S)-2-Aceto-2-hydroxybutanoate. Pyruvate + 2-Oxobutanoate <=> (S)-2-Aceto-2-hydroxybutanoate + CO2 (R08648, EC 2.2.1.6). Catalysed by acetolactate synthase I/II/III large subunit: CIY_01270, CIY_33240; acetolactate synthase I/III small subunit: CIY_01260, CIY_16990.
(7) (S)-2-Aceto-2-hydroxybutanoate <=> (R)-3-Hydroxy-3-methyl-2-oxopentanoate (R05069, EC 1.1.1.86). Catalysed by ketol-acid reductoisomerase: CIY_17000.
(8) (R)-3-Hydroxy-3-methyl-2-oxopentanoate => (R)-2,3-Dihydroxy-3-methylpentanoate. (R)-2,3-Dihydroxy-3-methylpentanoate + NADP+ <=> (R)-3-Hydroxy-3-methyl-2-oxopentanoate + NADPH + H+ (R05068, EC 1.1.1.86). Catalysed by ketol-acid reductoisomerase: CIY_17000.
(9) (R)-2,3-Dihydroxy-3-methylpentanoate <=> (S)-3-Methyl-2-oxopentanoic acid. (R)-2,3-Dihydroxy-3-methylpentanoate <=> (S)-3-Methyl-2-oxopentanoic acid + H2O (R05070, EC 4.2.1.9). Catalysed by dihydroxy-acid dehydratase: CIY_33250.
(10) (S)-3-Methyl-2-oxopentanoic acid <=> L-Isoleucine. L-Isoleucine + 2-Oxoglutarate <=> (S)-3-Methyl-2-oxopentanoic acid + L-Glutamate (R02199, EC 2.6.1.42). Catalysed by branched-chain amino acid aminotransferase: CIY_09380.

## Lysine biosynthesis, DAP aminotransferase pathway, aspartate => lysine (module M00527, complete in this genome)
(1) L-Aspartate <=> 4-Phospho-L-aspartate. ATP + L-Aspartate <=> ADP + 4-Phospho-L-aspartate (R00480, EC 2.7.2.4). Catalysed by aspartate kinase: CIY_00510.
(2) 4-Phospho-L-aspartate <=> L-Aspartate 4-semialdehyde. L-Aspartate 4-semialdehyde + Orthophosphate + NADP+ <=> 4-Phospho-L-aspartate + NADPH + H+ (R02291, EC 1.2.1.11). Catalysed by aspartate-semialdehyde dehydrogenase: CIY_16710.
(3) L-Aspartate 4-semialdehyde <=> (2S,4S)-4-Hydroxy-2,3,4,5-tetrahydrodipicolinate. L-Aspartate 4-semialdehyde + Pyruvate <=> (2S,4S)-4-Hydroxy-2,3,4,5-tetrahydrodipicolinate + H2O (R10147, EC 4.3.3.7). Catalysed by 4-hydroxy-tetrahydrodipicolinate synthase: CIY_03570, CIY_28870.
(4) (2S,4S)-4-Hydroxy-2,3,4,5-tetrahydrodipicolinate <=> 2,3,4,5-Tetrahydrodipicolinate. 2,3,4,5-Tetrahydrodipicolinate + NAD+ + H2O <=> (2S,4S)-4-Hydroxy-2,3,4,5-tetrahydrodipicolinate + NADH + H+ (R04198, EC 1.17.1.8). Catalysed by 4-hydroxy-tetrahydrodipicolinate reductase: CIY_07450. Alternatively: 2,3,4,5-Tetrahydrodipicolinate + NADP+ + H2O <=> (2S,4S)-4-Hydroxy-2,3,4,5-tetrahydrodipicolinate + NADPH + H+ (R04199, EC 1.17.1.8). Catalysed by 4-hydroxy-tetrahydrodipicolinate reductase: CIY_07450.
(5) 2,3,4,5-Tetrahydrodipicolinate <=> LL-2,6-Diaminoheptanedioate. LL-2,6-Diaminoheptanedioate + 2-Oxoglutarate <=> 2,3,4,5-Tetrahydrodipicolinate + L-Glutamate + H2O (R07613, EC 2.6.1.83). Catalysed by LL-diaminopimelate aminotransferase: CIY_02000.
(6) LL-2,6-Diaminoheptanedioate <=> meso-2,6-Diaminoheptanedioate (R02735, EC 5.1.1.7). Catalysed by diaminopimelate epimerase: CIY_28890.
(7) meso-2,6-Diaminoheptanedioate <=> L-Lysine. meso-2,6-Diaminoheptanedioate <=> L-Lysine + CO2 (R00451, EC 4.1.1.20). Catalysed by diaminopimelate decarboxylase: CIY_24910.

## PreQ1 biosynthesis, GTP => 7-Aminomethyl-7-deazaguanine (module M00988, complete in this genome)
(1) GTP <=> Formamidopyrimidine nucleoside triphosphate. GTP + H2O <=> Formamidopyrimidine nucleoside triphosphate (R00428, EC 3.5.4.16). Catalysed by GTP cyclohydrolase IA: CIY_23320.
(2) Formamidopyrimidine nucleoside triphosphate <=> 2,5-Diaminopyrimidine nucleoside triphosphate. Formamidopyrimidine nucleoside triphosphate + H2O <=> 2,5-Diaminopyrimidine nucleoside triphosphate + Formate (R05046, EC 3.5.4.16). Catalysed by GTP cyclohydrolase IA: CIY_23320.
(3) 2,5-Diaminopyrimidine nucleoside triphosphate <=> 2,5-Diamino-6-(5'-triphosphoryl-3',4'-trihydroxy-2'-oxopentyl)-amino-4-oxopyrimidine (R05048, EC 3.5.4.16). Catalysed by GTP cyclohydrolase IA: CIY_23320.
(4) 2,5-Diamino-6-(5'-triphosphoryl-3',4'-trihydroxy-2'-oxopentyl)-amino-4-oxopyrimidine <=> 7,8-Dihydroneopterin 3'-triphosphate. 7,8-Dihydroneopterin 3'-triphosphate + H2O <=> 2,5-Diamino-6-(5'-triphosphoryl-3',4'-trihydroxy-2'-oxopentyl)-amino-4-oxopyrimidine (R04639, EC 3.5.4.16). Catalysed by GTP cyclohydrolase IA: CIY_23320.
(5) 7,8-Dihydroneopterin 3'-triphosphate <=> 6-Carboxy-5,6,7,8-tetrahydropterin. 7,8-Dihydroneopterin 3'-triphosphate + H2O <=> 6-Carboxy-5,6,7,8-tetrahydropterin + Acetaldehyde + Triphosphate (R09959, EC 4.1.2.50). Catalysed by 6-pyruvoyltetrahydropterin/6-carboxytetrahydropterin synthase: CIY_23340.
(6) 6-Carboxy-5,6,7,8-tetrahydropterin <=> 7-Carboxy-7-carbaguanine. 6-Carboxy-5,6,7,8-tetrahydropterin <=> 7-Carboxy-7-carbaguanine + Ammonia (R10002, EC 4.3.99.3). Catalysed by 7-carboxy-7-deazaguanine synthase: CIY_23330.
(7) 7-Carboxy-7-carbaguanine <=> 7-Cyano-7-carbaguanine. 2 ATP + Ammonia + 7-Carboxy-7-carbaguanine <=> 2 AMP + 2 Diphosphate + 7-Cyano-7-carbaguanine (R09978, EC 6.3.4.20). Catalysed by 7-cyano-7-deazaguanine synthase: CIY_23310.
(8) 7-Cyano-7-carbaguanine <=> 7-Aminomethyl-7-carbaguanine. 7-Aminomethyl-7-carbaguanine + 2 NADP+ <=> 7-Cyano-7-carbaguanine + 2 NADPH + 2 H+ (R07605, EC 1.7.1.13). Catalysed by 7-cyano-7-deazaguanine reductase: CIY_23300.

## Tryptophan biosynthesis, chorismate => tryptophan (module M00023, complete in this genome)
(1) Chorismate <=> Anthranilate. Chorismate + Ammonia <=> Anthranilate + Pyruvate + H2O (R00985, EC 4.1.3.27). Catalysed by anthranilate synthase component I: CIY_15100; anthranilate synthase component II: CIY_15110. Alternatively: Chorismate + L-Glutamine <=> Anthranilate + Pyruvate + L-Glutamate (R00986, EC 4.1.3.27). Catalysed by anthranilate synthase component I: CIY_15100; anthranilate synthase component II: CIY_15110.
(2) Anthranilate <=> N-(5-Phospho-D-ribosyl)anthranilate. N-(5-Phospho-D-ribosyl)anthranilate + Diphosphate <=> Anthranilate + 5-Phospho-alpha-D-ribose 1-diphosphate (R01073, EC 2.4.2.18). Catalysed by anthranilate phosphoribosyltransferase: CIY_15030.
(3) N-(5-Phospho-D-ribosyl)anthranilate <=> 1-(2-Carboxyphenylamino)-1-deoxy-D-ribulose 5-phosphate (R03509, EC 5.3.1.24). Catalysed by phosphoribosylanthranilate isomerase: CIY_15060.
(4) 1-(2-Carboxyphenylamino)-1-deoxy-D-ribulose 5-phosphate <=> Indoleglycerol phosphate. 1-(2-Carboxyphenylamino)-1-deoxy-D-ribulose 5-phosphate <=> Indoleglycerol phosphate + CO2 + H2O (R03508, EC 4.1.1.48). Catalysed by indole-3-glycerol phosphate synthase: CIY_15040.
(5) Indoleglycerol phosphate <=> L-Tryptophan. L-Serine + Indoleglycerol phosphate <=> L-Tryptophan + D-Glyceraldehyde 3-phosphate + H2O (R02722, EC 4.2.1.20). Catalysed by tryptophan synthase alpha chain: CIY_15080; tryptophan synthase beta chain: CIY_15060.

## De novo pyrimidine biosynthesis, glutamine (+ PRPP) => UMP (module M00051, complete in this genome)
(1) L-Glutamine <=> Carbamoyl phosphate. 2 ATP + L-Glutamine + HCO3- + H2O <=> 2 ADP + Orthophosphate + L-Glutamate + Carbamoyl phosphate (R00575, EC 6.3.5.5). Catalysed by carbamoyl-phosphate synthase large subunit: CIY_22920; carbamoyl-phosphate synthase small subunit: CIY_22930.
(2) Carbamoyl phosphate <=> N-Carbamoyl-L-aspartate. Carbamoyl phosphate + L-Aspartate <=> Orthophosphate + N-Carbamoyl-L-aspartate (R01397, EC 2.1.3.2). Catalysed by aspartate carbamoyltransferase catalytic subunit: CIY_08620; aspartate carbamoyltransferase regulatory subunit: CIY_08600.
(3) N-Carbamoyl-L-aspartate <=> (S)-Dihydroorotate. (S)-Dihydroorotate + H2O <=> N-Carbamoyl-L-aspartate (R01993, EC 3.5.2.3). Catalysed by dihydroorotase: CIY_00500.
(4) (S)-Dihydroorotate <=> Orotate. (S)-Dihydroorotate + NAD+ <=> Orotate + H+ + NADH (R01869, EC 1.3.1.14). Catalysed by dihydroorotate dehydrogenase electron transfer subunit: CIY_00480; dihydroorotate dehydrogenase (NAD+) catalytic subunit: CIY_00470.
(5) Orotate + 5-Phospho-alpha-D-ribose 1-diphosphate <=> Orotidine 5'-phosphate. Orotidine 5'-phosphate + Diphosphate <=> Orotate + 5-Phospho-alpha-D-ribose 1-diphosphate (R01870, EC 2.4.2.10). Catalysed by orotate phosphoribosyltransferase: CIY_33910.
(6) Orotidine 5'-phosphate <=> UMP. Orotidine 5'-phosphate <=> UMP + CO2 (R00965, EC 4.1.1.23). Catalysed by orotidine-5'-phosphate decarboxylase: CIY_00490.

## Threonine biosynthesis, aspartate => homoserine => threonine (module M00018, complete in this genome)
(1) L-Aspartate <=> 4-Phospho-L-aspartate. Reaction R00480 (CIY_00510), as in step 1 of module M00527.
(2) 4-Phospho-L-aspartate <=> L-Aspartate 4-semialdehyde. Reaction R02291 (CIY_16710), as in step 2 of module M00527.
(3) L-Aspartate 4-semialdehyde <=> L-Homoserine. L-Homoserine + NAD+ <=> L-Aspartate 4-semialdehyde + NADH + H+ (R01773, EC 1.1.1.3). Catalysed by homoserine dehydrogenase: CIY_02450. Alternatively: L-Homoserine + NADP+ <=> L-Aspartate 4-semialdehyde + NADPH + H+ (R01775, EC 1.1.1.3). Catalysed by homoserine dehydrogenase: CIY_02450.
(4) L-Homoserine <=> O-Phospho-L-homoserine. ATP + L-Homoserine <=> ADP + O-Phospho-L-homoserine (R01771, EC 2.7.1.39). Catalysed by phosphoserine / homoserine phosphotransferase: CIY_02430.
(5) O-Phospho-L-homoserine <=> L-Threonine. O-Phospho-L-homoserine + H2O <=> L-Threonine + Orthophosphate (R01466, EC 4.2.3.1). Catalysed by threonine synthase: CIY_14740.

## Ornithine biosynthesis, glutamate => ornithine (module M00028, complete in this genome)
(1) L-Glutamate <=> N-Acetyl-L-glutamate. Acetyl-CoA + L-Glutamate <=> CoA + N-Acetyl-L-glutamate (R00259, EC 2.3.1.1). Catalysed by glutamate N-acetyltransferase / amino-acid N-acetyltransferase: CIY_21860; N-acetylglutamate synthase: CIY_21870.
(2) N-Acetyl-L-glutamate <=> N-Acetyl-L-glutamate 5-phosphate. ATP + N-Acetyl-L-glutamate <=> ADP + N-Acetyl-L-glutamate 5-phosphate (R02649, EC 2.7.2.8). Catalysed by acetylglutamate kinase: CIY_21850.
(3) N-Acetyl-L-glutamate 5-phosphate <=> N-Acetyl-L-glutamate 5-semialdehyde. N-Acetyl-L-glutamate 5-semialdehyde + Orthophosphate + NADP+ <=> N-Acetyl-L-glutamate 5-phosphate + NADPH + H+ (R03443, EC 1.2.1.38). Catalysed by N-acetyl-gamma-glutamyl-phosphate reductase: CIY_21880.
(4) N-Acetyl-L-glutamate 5-semialdehyde <=> N-Acetylornithine. N-Acetylornithine + 2-Oxoglutarate <=> N-Acetyl-L-glutamate 5-semialdehyde + L-Glutamate (R02283, EC 2.6.1.11). Catalysed by acetylornithine/N-succinyldiaminopimelate aminotransferase: CIY_21840.
(5) N-Acetylornithine <=> L-Ornithine. N-Acetylornithine + L-Glutamate <=> L-Ornithine + N-Acetyl-L-glutamate (R02282, EC 2.3.1.35). Catalysed by glutamate N-acetyltransferase / amino-acid N-acetyltransferase: CIY_21860.

## Glucuronate degradation, glucuronate => pyruvate + glyceraldehyde-3P (module M00061, complete in this genome)
(1) D-Glucuronate <=> D-Fructuronate (R01482, EC 5.3.1.12). Catalysed by glucuronate isomerase: CIY_24160.
(2) D-Fructuronate <=> D-Mannonate. D-Mannonate + NAD+ <=> D-Fructuronate + NADH + H+ (R02454, EC 1.1.1.57). Catalysed by fructuronate reductase: CIY_24170.
(3) D-Mannonate <=> 2-Dehydro-3-deoxy-D-gluconate. D-Mannonate <=> 2-Dehydro-3-deoxy-D-gluconate + H2O (R05606, EC 4.2.1.8). Catalysed by mannonate dehydratase: CIY_24180.
(4) 2-Dehydro-3-deoxy-D-gluconate <=> 2-Dehydro-3-deoxy-6-phospho-D-gluconate. ATP + 2-Dehydro-3-deoxy-D-gluconate <=> ADP + 2-Dehydro-3-deoxy-6-phospho-D-gluconate (R01541, EC 2.7.1.45). Catalysed by 2-dehydro-3-deoxygluconokinase: CIY_24150.
(5) 2-Dehydro-3-deoxy-6-phospho-D-gluconate <=> Pyruvate + D-Glyceraldehyde 3-phosphate. 2-Dehydro-3-deoxy-6-phospho-D-gluconate <=> D-Glyceraldehyde 3-phosphate + Pyruvate (R05605, EC 4.1.2.14). Catalysed by 2-dehydro-3-deoxyphosphogluconate aldolase / (4S)-4-hydroxy-2-oxoglutarate aldolase: CIY_24190.

## Pentose phosphate pathway, non-oxidative phase, fructose-6P => ribose-5P (module M00007, complete in this genome)
(1) D-Fructose 6-phosphate + D-Glyceraldehyde 3-phosphate <=> D-Erythrose 4-phosphate + D-Xylulose 5-phosphate (R01067, EC 2.2.1.1). Catalysed by transketolase: CIY_06850, CIY_06860.
(2) D-Erythrose 4-phosphate + D-Fructose 6-phosphate <=> Sedoheptulose 7-phosphate + D-Glyceraldehyde 3-phosphate. Sedoheptulose 7-phosphate + D-Glyceraldehyde 3-phosphate <=> D-Erythrose 4-phosphate + D-Fructose 6-phosphate (R08575, EC 2.2.1.2). Catalysed by transaldolase: CIY_08310.
(3) Sedoheptulose 7-phosphate + D-Glyceraldehyde 3-phosphate <=> D-Ribose 5-phosphate + D-Xylulose 5-phosphate (R01641, EC 2.2.1.1). Catalysed by transketolase: CIY_06850, CIY_06860.
(4) D-Xylulose 5-phosphate <=> D-Ribulose 5-phosphate. D-Ribulose 5-phosphate <=> D-Xylulose 5-phosphate (R01529, EC 5.1.3.1). Catalysed by ribulose-phosphate 3-epimerase: CIY_06330, CIY_08730.
(5) D-Ribulose 5-phosphate <=> D-Ribose 5-phosphate. D-Ribose 5-phosphate <=> D-Ribulose 5-phosphate (R01056, EC 5.3.1.6). Catalysed by ribose 5-phosphate isomerase B: CIY_10310, CIY_34780.

## C1-unit interconversion, prokaryotes (module M00140, complete in this genome)
(1) Tetrahydrofolate <=> 5,10-Methylenetetrahydrofolate. 5,10-Methylenetetrahydrofolate + Glycine + H2O <=> Tetrahydrofolate + L-Serine (R00945, EC 2.1.2.1). Catalysed by glycine hydroxymethyltransferase: CIY_09420.
(2) 5,10-Methylenetetrahydrofolate <=> 5,10-Methenyltetrahydrofolate. 5,10-Methylenetetrahydrofolate + NADP+ <=> 5,10-Methenyltetrahydrofolate + NADPH (R01220, EC 1.5.1.5). Catalysed by methylenetetrahydrofolate dehydrogenase (NADP+) / methenyltetrahydrofolate cyclohydrolase: CIY_22080.
(3) 5,10-Methenyltetrahydrofolate <=> 10-Formyltetrahydrofolate. 5,10-Methenyltetrahydrofolate + H2O <=> 10-Formyltetrahydrofolate + H+ (R01655, EC 3.5.4.9). Catalysed by methylenetetrahydrofolate dehydrogenase (NADP+) / methenyltetrahydrofolate cyclohydrolase: CIY_22080.
(4) 10-Formyltetrahydrofolate <=> Tetrahydrofolate. Tetrahydrofolate + Formate + ATP <=> ADP + Orthophosphate + 10-Formyltetrahydrofolate (R00943, EC 6.3.4.3). Catalysed by formate--tetrahydrofolate ligase: CIY_19760.

## Leucine biosynthesis, 2-oxoisovalerate => 2-oxoisocaproate (module M00432, complete in this genome)
(1) 3-Methyl-2-oxobutanoic acid + Acetyl-CoA <=> alpha-Isopropylmalate. alpha-Isopropylmalate + CoA <=> Acetyl-CoA + 3-Methyl-2-oxobutanoic acid + H2O (R01213, EC 2.3.3.13). Catalysed by 2-isopropylmalate synthase: CIY_28200.
(2) alpha-Isopropylmalate => (2R,3S)-3-Isopropylmalate. alpha-Isopropylmalate <=> 2-Isopropylmaleate + H2O (R03968, EC 4.2.1.33). Catalysed by 3-isopropylmalate/(R)-2-methylmalate dehydratase large subunit: CIY_22180, CIY_22200; 3-isopropylmalate/(R)-2-methylmalate dehydratase small subunit: CIY_22190, CIY_22210. Then: (2R,3S)-3-Isopropylmalate <=> 2-Isopropylmaleate + H2O (R04001, EC 4.2.1.33). Catalysed by 3-isopropylmalate/(R)-2-methylmalate dehydratase large subunit: CIY_22180, CIY_22200; 3-isopropylmalate/(R)-2-methylmalate dehydratase small subunit: CIY_22190, CIY_22210.
(3) (2R,3S)-3-Isopropylmalate <=> 4-Methyl-2-oxopentanoate. (2R,3S)-3-Isopropylmalate + NAD+ <=> (2S)-2-Isopropyl-3-oxosuccinate + NADH + H+ (R04426, EC 1.1.1.85). Catalysed by 3-isopropylmalate dehydrogenase: CIY_33260. Then: 4-Methyl-2-oxopentanoate + CO2 <=> (2S)-2-Isopropyl-3-oxosuccinate (R01652). Non-enzymatic.

## Serine biosynthesis, glycerate-3P => serine (module M00020, complete in this genome)
(1) 3-Phospho-D-glycerate <=> 3-Phosphonooxypyruvate. 3-Phospho-D-glycerate + NAD+ <=> 3-Phosphonooxypyruvate + NADH + H+ (R01513, EC 1.1.1.95). Catalysed by D-3-phosphoglycerate dehydrogenase / 2-oxoglutarate reductase: CIY_33220.
(2) 3-Phosphonooxypyruvate <=> O-Phospho-L-serine. O-Phospho-L-serine + 2-Oxoglutarate <=> 3-Phosphonooxypyruvate + L-Glutamate (R04173, EC 2.6.1.52). Catalysed by phosphoserine aminotransferase: CIY_33230.
(3) O-Phospho-L-serine <=> L-Serine. O-Phospho-L-serine + H2O <=> L-Serine + Orthophosphate (R00582, EC 3.1.3.3). Catalysed by phosphoserine / homoserine phosphotransferase: CIY_02430.

## Proline biosynthesis, glutamate => proline (module M00015, complete in this genome)
(1) L-Glutamate <=> L-Glutamyl 5-phosphate. ATP + L-Glutamate <=> ADP + L-Glutamyl 5-phosphate (R00239, EC 2.7.2.11). Catalysed by glutamate 5-kinase: CIY_18230.
(2) L-Glutamyl 5-phosphate <=> L-Glutamate 5-semialdehyde. L-Glutamate 5-semialdehyde + Orthophosphate + NADP+ <=> L-Glutamyl 5-phosphate + NADPH + H+ (R03313, EC 1.2.1.41). Catalysed by glutamate-5-semialdehyde dehydrogenase: CIY_18280.
(3) L-Glutamate 5-semialdehyde <=> (S)-1-Pyrroline-5-carboxylate. L-Glutamate 5-semialdehyde <=> (S)-1-Pyrroline-5-carboxylate + H2O (R03314). Non-enzymatic.
(4) (S)-1-Pyrroline-5-carboxylate <=> L-Proline. L-Proline + NADP+ <=> (S)-1-Pyrroline-5-carboxylate + NADPH + H+ (R01251, EC 1.5.1.2). Catalysed by pyrroline-5-carboxylate reductase: CIY_23380.

## Phosphatidylethanolamine (PE) biosynthesis, PA => PS => PE (module M00093, complete in this genome)
(1) Phosphatidate <=> CDP-diacylglycerol. CTP + Phosphatidate <=> Diphosphate + CDP-diacylglycerol (R01799, EC 2.7.7.41). Catalysed by phosphatidate cytidylyltransferase: CIY_20790.
(2) CDP-diacylglycerol <=> Phosphatidylserine. CDP-diacylglycerol + L-Serine <=> CMP + Phosphatidylserine (R01800, EC 2.7.8.8). Catalysed by CDP-diacylglycerol---serine O-phosphatidyltransferase: CIY_27750.
(3) Phosphatidylserine <=> Phosphatidylethanolamine. Phosphatidylserine <=> Phosphatidylethanolamine + CO2 (R02055, EC 4.1.1.65). Catalysed by phosphatidylserine decarboxylase: CIY_29490.

## Arginine biosynthesis, ornithine => arginine (module M00844, complete in this genome)
(1) Carbamoyl phosphate + L-Ornithine <=> L-Citrulline. Carbamoyl phosphate + L-Ornithine <=> Orthophosphate + L-Citrulline (R01398, EC 2.1.3.3). Catalysed by ornithine carbamoyltransferase: CIY_28810.
(2) L-Citrulline + L-Aspartate <=> N-(L-Arginino)succinate. ATP + L-Citrulline + L-Aspartate <=> AMP + Diphosphate + N-(L-Arginino)succinate (R01954, EC 6.3.4.5). Catalysed by argininosuccinate synthase: CIY_21890.
(3) N-(L-Arginino)succinate <=> L-Arginine + Fumarate. N-(L-Arginino)succinate <=> Fumarate + L-Arginine (R01086, EC 4.3.2.1). Catalysed by argininosuccinate lyase: CIY_16700.

## Glycogen biosynthesis, glucose-1P => glycogen/starch (module M00854, complete in this genome)
(1) D-Glucose 1-phosphate <=> UDP-glucose. Reaction R00289. No gene is listed for this step.
(2) UDP-glucose <=> Amylose. Reaction R00292. No gene is listed for this step.
(3) From the substrate of step 1: D-Glucose 1-phosphate <=> ADP-glucose. ATP + D-Glucose 1-phosphate <=> Diphosphate + ADP-glucose (R00948, EC 2.7.7.27). Catalysed by glucose-1-phosphate adenylyltransferase: CIY_06620, CIY_06630, CIY_09130, CIY_09140, CIY_09150.
(4) ADP-glucose <=> Amylose. ADP-glucose + Amylose <=> ADP + Amylose (R02421, EC 2.4.1.21). Catalysed by starch synthase: CIY_19790.
(5) Amylose <=> Starch (R02110, EC 2.4.1.18). Catalysed by 1,4-alpha-glucan branching enzyme: CIY_31010.

## Cysteine biosynthesis, serine => cysteine (module M00021, complete in this genome)
(1) L-Serine <=> O-Acetyl-L-serine. L-Serine + Acetyl-CoA <=> O-Acetyl-L-serine + CoA (R00586, EC 2.3.1.30). Catalysed by serine O-acetyltransferase: CIY_03320, CIY_28340.
(2) O-Acetyl-L-serine + Hydrogen sulfide <=> L-Cysteine. O-Acetyl-L-serine + Hydrogen sulfide <=> L-Cysteine + Acetate (R00897, EC 2.5.1.47). Catalysed by cysteine synthase: CIY_11960.

## Phosphate acetyltransferase-acetate kinase pathway, acetyl-CoA => acetate (module M00579, complete in this genome)
(1) Acetyl-CoA <=> Acetyl phosphate. Acetyl-CoA + Orthophosphate <=> CoA + Acetyl phosphate (R00230, EC 2.3.1.8). Catalysed by phosphate acetyltransferase: CIY_33590.
(2) Acetyl phosphate <=> Acetate. ATP + Acetate <=> ADP + Acetyl phosphate (R00315, EC 2.7.2.1). Catalysed by acetate kinase: CIY_20620.

## UDP-Galf biosynthesis, UDP-Glc => UDP-Galf (module M01004, complete in this genome)
(1) UDP-glucose <=> UDP-alpha-D-galactose (R00291, EC 5.1.3.2). Catalysed by UDP-glucose 4-epimerase: CIY_20640.
(2) UDP-alpha-D-galactose <=> UDP-alpha-D-galactofuranose (R00505, EC 5.4.99.9). Catalysed by UDP-galactopyranose mutase: CIY_28160.

## Cobalamin biosynthesis, anaerobic, uroporphyrinogen III => sirohydrochlorin => cobyrinate a,c-diamide (module M00924, partly present)
(1) Uroporphyrinogen III <=> Precorrin 2. 2 S-Adenosyl-L-methionine + Uroporphyrinogen III <=> 2 S-Adenosyl-L-homocysteine + Precorrin 2 (R03194, EC 2.1.1.107). Catalysed by uroporphyrinogen III methyltransferase / synthase: CIY_11930.
(2) Precorrin 2 <=> Sirohydrochlorin. Precorrin 2 + NAD+ <=> Sirohydrochlorin + NADH + H+ (R03947, EC 1.3.1.76). Catalysed by precorrin-2 dehydrogenase: CIY_11940, CIY_33430.
(3) Sirohydrochlorin <=> Cobalt-sirohydrochlorin. Sirohydrochlorin + Cobalt ion <=> Cobalt-sirohydrochlorin + 2 H+ (R05807, EC 4.99.1.3). Catalysed by sirohydrochlorin cobaltochelatase: CIY_15360.
(4) Cobalt-sirohydrochlorin <=> Cobalt-factor III. Cobalt-sirohydrochlorin + S-Adenosyl-L-methionine <=> Cobalt-factor III + S-Adenosyl-L-homocysteine (R05808, EC 2.1.1.151). Catalysed by precorrin-2/cobalt-factor-2 C20-methyltransferase: CIY_22700.
(5) Cobalt-factor III <=> Cobalt-precorrin 4. S-Adenosyl-L-methionine + Cobalt-factor III + Reduced acceptor <=> S-Adenosyl-L-homocysteine + Cobalt-precorrin 4 + Acceptor (R11580, EC 2.1.1.272). Catalysed by precorrin-3B C17-methyltransferase / cobalt-factor III methyltransferase: CIY_15480.
(6) Cobalt-precorrin 4 <=> Cobalt-precorrin 5A. Cobalt-precorrin 4 + S-Adenosyl-L-methionine <=> Cobalt-precorrin 5A + S-Adenosyl-L-homocysteine (R05810, EC 2.1.1.271). Catalysed by precorrin-4/cobalt-precorrin-4 C11-methyltransferase: CIY_15450.
(7) Cobalt-precorrin 5A <=> Cobalt-precorrin 5B. Cobalt-precorrin 5A + H2O <=> Cobalt-precorrin 5B + Acetaldehyde (R07772, EC 3.7.1.12). Catalysed by cobalt-precorrin 5A hydrolase: CIY_15460.
(8) Cobalt-precorrin 5B <=> Cobalt-precorrin 6. Cobalt-precorrin 5B + S-Adenosyl-L-methionine <=> Cobalt-precorrin 6 + S-Adenosyl-L-homocysteine (R07773, EC 2.1.1.195). Catalysed by cobalt-precorrin-5B (C1)-methyltransferase: CIY_15430.
(9) Cobalt-precorrin 6 <=> Cobalt-dihydro-precorrin 6. Cobalt-precorrin 6 + NADH + H+ <=> Cobalt-dihydro-precorrin 6 + NAD+ (R05812, EC 1.3.1.106). Catalysed by precorrin-6A/cobalt-precorrin-6A reductase: CIY_15490.
(10) Cobalt-dihydro-precorrin 6 <=> Cobalt-precorrin 7. Reaction R07774. No gene is listed for this step.
